One subsystem of EMBL GEMs Campylobacter showae CSUNSWCD, a genome-scale metabolic model of Campylobacter showae CSUNSWCD: 50 reactions and 25 genes.
The model file names no subsystems; reactions are grouped by the subsystem or pathway that their identifiers have in BiGG, VMH, KEGG or MetaCyc, so a group may be only a fragment of its pathway.

1. Adenylate kinase, EC 2.7.4.3
   AMP + ATP <-> 2 ADP  (cytosol)
   Genes: WP_009493691.1

2. Adenylate cyclase, EC 4.6.1.1
   ATP -> CAMP + Diphosphate  (cytosol)

3. 3',5'-cyclic-nucleotide phosphodiesterase, EC 3.1.4.53
   CAMP + H2O -> AMP + H+  (cytosol)
   Genes: WP_009495566.1

4. ADPribose diphosphatase, EC 3.6.1.13
   ADPribose + H2O -> AMP + 2 H+ + Alpha-D-Ribose 5-phosphate  (cytosol)

5. Adenine phosphoribosyltransferase, EC 2.4.2.8
   Adenine + 5-Phospho-alpha-D-ribose 1-diphosphate -> AMP + Diphosphate  (cytosol)
   Genes: WP_009493789.1

6. Ap4A synthetase, EC 2.7.7
   2 ATP + H+ -> P1,P4-Bis(5'-adenosyl) tetraphosphate + Diphosphate  (cytosol)
   Genes: WP_009493454.1

7. Ap4A hydrolase, EC 3.6.1.41
   P1,P4-Bis(5'-adenosyl) tetraphosphate + H2O -> 2 ADP + 2 H+  (cytosol)
   Genes: WP_009495190.1

8. ATP amine hydrolysis (spontaneous), EC 3.5.4.18
   ATP + H+ + H2O -> ITP + Ammonium  (cytosol)
   Genes: none (spontaneous)

9. Adentylate kinase (ITP)
   AMP + ITP <-> ADP + IDP  (cytosol)

10. Nucleoside triphosphate pyrophosphorylase (itp), EC 3.6.1.8
   H2O + ITP -> H+ + IMP + Diphosphate  (cytosol)
   Genes: WP_009492368.1

11. Deoxyadenylate kinase, EC 2.7.4.3
   ATP + DAMP <-> ADP + DADP  (cytosol)
   Genes: WP_009493691.1 or WP_009494288.1

12. Nucleoside-diphosphate kinase (ATP:dADP), EC 2.7.4.6
   ATP + DADP <-> ADP + DATP  (cytosol)
   Genes: WP_009495014.1

13. Deoxyguanylate kinase (dGMP:ATP), EC 2.7.4.8
   ATP + DGMP <-> ADP + DGDP  (cytosol)
   Genes: WP_009492748.1

14. Nucleoside-diphosphate kinase (ATP:dGDP), EC 2.7.4.6
   ATP + DGDP <-> ADP + DGTP  (cytosol)
   Genes: WP_009495014.1

15. Diguanylate cyclase
   2 GTP -> 2 Diphosphate + Cyclic diguanosine monophosphate  (cytosol)
   Genes: WP_009493176.1 or WP_009493702.1 or WP_009494282.1 or WP_009494884.1 or WP_009495215.1 or WP_009495566.1 or WP_034964177.1

16. GTP amine hydrolysis (spontaneous)
   GTP + H+ + H2O -> Ammonium + XTP  (cytosol)
   Genes: none (spontaneous)

17. Nucleoside triphosphate pyrophosphorylase (xtp), EC 3.6.1.66
   H2O + XTP -> H+ + Diphosphate + Xanthosine 5'-phosphate  (cytosol)
   Genes: WP_009492368.1

18. Hypoxanthine dehydrogenase, EC 1.17.1.4
   H2O + Hypoxanthine + NAD+ -> H+ + NADH + Xanthine  (cytosol)

19. Xanthine phosphoribosyltransferase, EC 2.4.2.8
   5-Phospho-alpha-D-ribose 1-diphosphate + Xanthine -> Diphosphate + Xanthosine 5'-phosphate  (cytosol)
   Genes: WP_009493204.1

20. Hypoxanthine phosphoribosyltransferase (Hypoxanthine), EC 2.4.2.8
   Hypoxanthine + 5-Phospho-alpha-D-ribose 1-diphosphate -> IMP + Diphosphate  (cytosol)
   Genes: WP_009493204.1

21. Linear diguanylate phosphodiesterase
   H2O + 5-Phosphoguanylyl(3->5)guanosine -> 2 GMP + H+  (cytosol)

22. Guanylate kinase (GMP:ATP), EC 2.7.4.8
   ATP + GMP <-> ADP + GDP  (cytosol)
   Genes: WP_009492748.1

23. Nucleoside-diphosphate kinase (ATP:GDP), EC 2.7.4.6
   ATP + GDP <-> ADP + GTP  (cytosol)
   Genes: WP_009495014.1

24. Nucleoside-diphosphate kinase (ATP:UDP), EC 2.7.4.6
   ATP + UDP <-> ADP + UTP  (cytosol)
   Genes: WP_009495014.1

25. Ribonucleoside triphosphate reductase  UTP, EC 1.17.4.2
   Reduced thioredoxin + UTP -> DUTP + H2O + Oxidized thioredoxin  (cytosol)
   Genes: WP_009494891.1

26. Nucleoside-diphosphate kinase (ATP:dUDP), EC 2.7.4.6
   ATP + DUDP <-> ADP + DUTP  (cytosol)
   Genes: WP_009495014.1

27. Nucleoside-diphosphate kinase (ATP:CDP), EC 2.7.4.6
   ATP + CDP <-> ADP + CTP  (cytosol)
   Genes: WP_009495014.1

28. Ribonucleoside triphosphate reductase  CTP, EC 1.17.4.2
   CTP + Reduced thioredoxin -> DCTP + H2O + Oxidized thioredoxin  (cytosol)
   Genes: WP_009494891.1

29. DCTP deaminase, EC 3.5.4.13
   DCTP + H+ + H2O -> DUTP + Ammonium  (cytosol)
   Genes: dcd

30. Nucleoside-diphosphate kinase (ATP:dCDP), EC 2.7.4.6
   ATP + DCDP <-> ADP + DCTP  (cytosol)
   Genes: WP_009495014.1

31. Nicotinate-nucleotide adenylyltransferase, EC 2.7.7.18
   ATP + H+ + Nicotinate D-ribonucleotide <-> Deamino-NAD+ + Diphosphate  (cytosol)
   Genes: WP_009492760.1

32. 5'-nucleotidase (dGMP), EC 3.1.3.89
   DGMP + H2O -> Deoxyguanosine + Phosphate  (cytosol)

33. Purine-nucleoside phosphorylase (Deoxyguanosine), EC 2.4.2.4
   Deoxyguanosine + Phosphate <-> 2-Deoxy-D-ribose 1-phosphate + Guanine  (cytosol)

34. Thymidine phosphorylase, EC 2.4.2.4
   Phosphate + Thymidine <-> 2-Deoxy-D-ribose 1-phosphate + Thymine  (cytosol)

35. Guanine phosphoribosyltransferase, EC 2.4.2.8
   Guanine + 5-Phospho-alpha-D-ribose 1-diphosphate -> GMP + Diphosphate  (cytosol)
   Genes: WP_009493204.1

36. Pyruvate kinase(2), EC 2.7.1.40
   H+ + Phosphoenolpyruvate + UDP -> Pyruvate + UTP  (cytosol)
   Genes: WP_009493463.1

37. Pyruvate kinase(3), EC 2.7.1.40
   GDP + H+ + Phosphoenolpyruvate -> GTP + Pyruvate  (cytosol)
   Genes: WP_009493463.1

38. Pyruvate kinase(4), EC 2.7.1.40
   CDP + H+ + Phosphoenolpyruvate -> CTP + Pyruvate  (cytosol)
   Genes: WP_009493463.1

39. Ribonucleoside-diphosphate reductase (ADP), EC 1.17.4.1
   ADP + Reduced thioredoxin -> DADP + H2O + Oxidized thioredoxin  (cytosol)
   Genes: WP_009494738.1 and WP_009494790.1

40. Ribonucleoside-diphosphate reductase (GDP), EC 1.17.4.1
   GDP + Reduced thioredoxin -> DGDP + H2O + Oxidized thioredoxin  (cytosol)
   Genes: WP_009494738.1 and WP_009494790.1

41. Ribonucleoside-diphosphate reductase (CDP), EC 1.17.4.1
   CDP + Reduced thioredoxin -> DCDP + H2O + Oxidized thioredoxin  (cytosol)
   Genes: WP_009494738.1 and WP_009494790.1

42. Ribonucleoside-diphosphate reductase (UDP), EC 1.17.4.1
   Reduced thioredoxin + UDP -> DUDP + H2O + Oxidized thioredoxin  (cytosol)
   Genes: WP_009494738.1 and WP_009494790.1

43. Uridylate kinase (dUMP), EC 2.7.4.9
   ATP + DUMP <-> ADP + DUDP  (cytosol)
   Genes: WP_009494449.1

44. Ribonucleoside triphosphate reductase  ATP, EC 1.17.4.2
   ATP + Reduced thioredoxin -> DATP + H2O + Oxidized thioredoxin  (cytosol)
   Genes: WP_009494891.1

45. Ribonucleoside triphosphate reductase  GTP, EC 1.17.4.2
   GTP + Reduced thioredoxin -> DGTP + H2O + Oxidized thioredoxin  (cytosol)
   Genes: WP_009494891.1

46. Thymidine kinase (ATP:thymidine), EC 2.7.1.21
   ATP + Thymidine -> ADP + DTMP + H+  (cytosol)
   Genes: WP_009494449.1

47. DTMP kinase, EC 2.7.4.9
   ATP + DTMP <-> ADP + DTDP  (cytosol)
   Genes: WP_009494449.1

48. Nucleoside-diphosphate kinase (ATP:dTDP), EC 2.7.4.6
   ATP + DTDP <-> ADP + DTTP  (cytosol)
   Genes: WP_009495014.1

49. Uracil phosphoribosyltransferase, EC 2.4.2.9
   5-Phospho-alpha-D-ribose 1-diphosphate + Uracil -> Diphosphate + UMP  (cytosol)
   Genes: upp

50. UMP kinase, EC 2.7.4.4
   ATP + UMP <-> ADP + UDP  (cytosol)
   Genes: pyrH

Subsystem: Nucleotide Salvage Pathway